UREA CYCLE in Homo sapiens
Subsystem of Empty model structure (CompBtBs/DenoisingFBA), a genome-scale metabolic model of Homo sapiens. It holds 3 reactions and 3 genes.
The model file names no subsystems; reactions are grouped by the subsystem or pathway that their identifiers have in BiGG, VMH, KEGG or MetaCyc, so a group may be only a fragment of its pathway.

1. ALDH18A1, EC 1.2.1.88, 1.5.1.12
   glutamatem + 2 Hm + NADHm ⇌ Lglu5semialdehydem + H2Om + NADm  (mitochondrium)
   Genes: ALDH4A1

2. CK, EC 2.7.3.2
   ATPc + creatinec ⇌ ADPc + Hc + creatinePc  (cytosol)
   Genes: CKM or CKB

3. CRTNsynthase
   creatinePc → creatininec + Pic  (cytosol)

Genes: ALDH4A1, CKM, CKB